filtered-Reactions.tbl (DriesClose/Validation-PaRMMoSaHN): fatty acid beta-oxidation I
Organism: an organism or community that the file does not name
38 reactions and 3 genes.

1. Succinyl-CoA:acetyl-CoA C-acyltransferase, EC 2.3.1.9, 2.3.1.16
   CoA + 3-Oxoadipyl-CoA → Acetyl-CoA + Succinyl-CoA  (cytosol)
   Genes: HFBJIN_02335 or HFBJIN_18645

2. acetyl-CoA:propanoyl-CoA 2-C-acetyltransferase, EC 2.3.1.9, 2.3.1.16
   Acetyl-CoA + Propionyl-CoA ⇌ CoA + 2-Methylacetoacetyl-CoA  (cytosol)
   Genes: HFBJIN_02335 or HFBJIN_18645

3. butanoyl-CoA:acetyl-CoA C-butanoyltransferase, EC 2.3.1.9, 2.3.1.16
   Acetyl-CoA + Butyryl-CoA ⇌ CoA + 3-Oxohexanoyl-CoA  (cytosol)
   Genes: HFBJIN_02335 or HFBJIN_18645

4. (S)-Hydroxyhexanoyl-CoA:NAD+ oxidoreductase, EC 1.1.1.35
   NAD + (S)-Hydroxyhexanoyl-CoA ⇌ H+ + NADH + 3-Oxohexanoyl-CoA  (cytosol)
   Genes: HFBJIN_01740

5. Octanoyl-CoA:acetyl-CoA C-acyltransferase, EC 2.3.1.9, 2.3.1.16
   Acetyl-CoA + Octanoyl-CoA ⇌ CoA + 3-Oxodecanoyl-CoA  (cytosol)
   Genes: HFBJIN_02335 or HFBJIN_18645

6. (S)-Hydroxydecanoyl-CoA:NAD+ oxidoreductase, EC 1.1.1.35
   NAD + (S)-Hydroxydecanoyl-CoA ⇌ H+ + NADH + 3-Oxodecanoyl-CoA  (cytosol)
   Genes: HFBJIN_01740

7. myristoyl-CoA:acetylCoA C-myristoyltransferase, EC 2.3.1.9, 2.3.1.16
   Acetyl-CoA + Myristoyl-CoA ⇌ CoA + 3-Oxopalmitoyl-CoA  (cytosol)
   Genes: HFBJIN_02335 or HFBJIN_18645

8. (S)-3-Hydroxyhexadecanoyl-CoA:NAD+ oxidoreductase, EC 1.1.1.35
   NAD + (S)-3-Hydroxyhexadecanoyl-CoA ⇌ H+ + NADH + 3-Oxopalmitoyl-CoA  (cytosol)
   Genes: HFBJIN_01740

9. Decanoyl-CoA:acetyl-CoA C-acyltransferase, EC 2.3.1.9, 2.3.1.16
   Acetyl-CoA + Decanoyl-CoA ⇌ CoA + 3-Oxododecanoyl-CoA  (cytosol)
   Genes: HFBJIN_02335 or HFBJIN_18645

10. (S)-3-Hydroxydodecanoyl-CoA:NAD+ oxidoreductase, EC 1.1.1.35
   NAD + (S)-3-Hydroxydodecanoyl-CoA ⇌ H+ + NADH + 3-Oxododecanoyl-CoA  (cytosol)
   Genes: HFBJIN_01740

11. Hexanoyl-CoA:acetyl-CoA C-acyltransferase, EC 2.3.1.9, 2.3.1.16
   Acetyl-CoA + Hexanoyl-CoA ⇌ CoA + 3-Oxooctanoyl-CoA  (cytosol)
   Genes: HFBJIN_02335 or HFBJIN_18645

12. (S)-Hydroxyoctanoyl-CoA:NAD+ oxidoreductase, EC 1.1.1.35
   NAD + (S)-Hydroxyoctanoyl-CoA ⇌ H+ + NADH + 3-Oxooctanoyl-CoA  (cytosol)
   Genes: HFBJIN_01740

13. rxn03796, EC 2.3.1.9, 2.3.1.16
   CoA + Benzoyl acetyl-CoA ⇌ H+ + Acetyl-CoA + Benzoyl-CoA  (cytosol)
   Genes: HFBJIN_02335 or HFBJIN_18645

14. Acyl-CoA:acetyl-CoA C-acyltransferase, EC 2.3.1.9, 2.3.1.16
   Acetyl-CoA + Acyl-CoA ⇌ CoA + 3-Oxoacyl-CoA  (cytosol)
   Genes: HFBJIN_02335 or HFBJIN_18645

15. (3S)-3-Hydroxyacyl-CoA:NAD+ oxidoreductase, EC 1.1.1.35
   NAD + (S)-3-Hydroxyacyl-CoA ⇌ H+ + NADH + 3-Oxoacyl-CoA  (cytosol)
   Genes: HFBJIN_01740

16. Lauroyl-CoA:acetyl-CoA C-acyltransferase, EC 2.3.1.9, 2.3.1.16
   Acetyl-CoA + Lauroyl-CoA ⇌ CoA + 3-Oxotetradecanoyl-CoA  (cytosol)
   Genes: HFBJIN_02335 or HFBJIN_18645

17. (S)-3-Hydroxytetradecanoyl-CoA:NAD+ oxidoreductase, EC 1.1.1.35
   H+ + NADH + 3-Oxotetradecanoyl-CoA → NAD + (S)-3-Hydroxytetradecanoyl-CoA  (cytosol)
   Genes: HFBJIN_01740

18. rxn07681, EC 2.3.1.9, 2.3.1.16
   Acetyl-CoA + OPC6-CoA ⇌ CoA + 3-Oxo-OPC8-CoA  (cytosol)
   Genes: HFBJIN_02335 or HFBJIN_18645

19. rxn07680, EC 1.1.1.35
   NAD + 3-Hydroxy-OPC8-CoA ⇌ H+ + NADH + 3-Oxo-OPC8-CoA  (cytosol)
   Genes: HFBJIN_01740

20. rxn07685, EC 2.3.1.9, 2.3.1.16
   Acetyl-CoA + OPC4-CoA ⇌ CoA + 3-Oxo-OPC6-CoA  (cytosol)
   Genes: HFBJIN_02335 or HFBJIN_18645

21. rxn07684, EC 1.1.1.35
   NAD + 3-Hydroxy-OPC6-CoA ⇌ H+ + NADH + 3-Oxo-OPC6-CoA  (cytosol)
   Genes: HFBJIN_01740

22. rxn07689, EC 2.3.1.9, 2.3.1.16
   Acetyl-CoA + (+)-7-Isojasmonic acid CoA ⇌ CoA + 3-Oxo-OPC4-CoA  (cytosol)
   Genes: HFBJIN_02335 or HFBJIN_18645

23. rxn07688, EC 1.1.1.35
   NAD + 3-Hydroxy-OPC4-CoA ⇌ H+ + NADH + 3-Oxo-OPC4-CoA  (cytosol)
   Genes: HFBJIN_01740

24. rxn07727, EC 2.3.1.9, 2.3.1.16
   Acetyl-CoA + (4Z,7Z,10Z,13Z,16Z,19Z)-Docosahexaenoyl-CoA ⇌ CoA + (6Z,9Z,12Z,15Z,18Z,21Z)-3-Oxotetracosahexa-6,9,12,15,18,21-enoyl-CoA  (cytosol)
   Genes: HFBJIN_02335 or HFBJIN_18645

25. rxn07743, EC 2.3.1.9, 2.3.1.16
   Acetyl-CoA + (4Z,7Z,10Z,13Z,16Z)-Docosapentaenoyl-CoA ⇌ CoA + (6Z,9Z,12Z,15Z,18Z)-3-Oxotetracosapenta-6,9,12,15,18-enoyl-CoA  (cytosol)
   Genes: HFBJIN_02335 or HFBJIN_18645

26. 7-methyl-3-oxo-6-octenoyl-CoA:acetyl-CoA C-acyltransferase, EC 2.3.1.9, 2.3.1.16
   CoA + 7-Methyl-3-oxo-6-octenoyl-CoA ⇌ Acetyl-CoA + 5-Methylhex-4-enoyl-CoA  (cytosol)
   Genes: HFBJIN_02335 or HFBJIN_18645

27. 3-methylcrotonyl-CoA:acetyl-CoA C-acyltransferase, EC 2.3.1.9, 2.3.1.16
   CoA + 5-Methyl-3-oxo-4-hexenoyl-CoA ⇌ H+ + Acetyl-CoA + Dimethylacryloyl-CoA  (cytosol)
   Genes: HFBJIN_02335 or HFBJIN_18645

28. (S)-3-Hydroxybutanoyl-CoA:NAD+ oxidoreductase, EC 1.1.1.35
   NAD + (S)-3-Hydroxybutyryl-CoA ⇌ H+ + NADH + Acetoacetyl-CoA  (cytosol)
   Genes: HFBJIN_01740

29. 3alpha,7alpha,24-trihydroxy-5beta-cholestanoyl-CoA:NAD+ oxidoreductase, EC 1.1.1.35
   NAD + 3alpha,7alpha,24-Trihydroxy-5beta-cholestanoyl-CoA ⇌ H+ + NADH + 3alpha,7alpha-Dihydroxy-5beta-24-oxocholestanoyl-CoA  (cytosol)
   Genes: HFBJIN_01740

30. acetyl-CoA C-acyltransferase, putative / 3-ketoacyl-CoA thiolase, putative, EC 2.3.1.9, 2.3.1.16
   CoA + 3alpha,7alpha-Dihydroxy-5beta-24-oxocholestanoyl-CoA → Propionyl-CoA + Chenodeoxyglycocholoyl-CoA  (cytosol)
   Genes: HFBJIN_02335 or HFBJIN_18645

31. 3alpha,7alpha,12alpha,24-tetrahydroxy-5beta-cholestanoyl-CoA:NAD+ oxidoreductase, EC 1.1.1.35
   NAD + 3alpha,7alpha,12alpha,24-Tetrahydroxy-5beta-cholestanoyl-CoA ⇌ H+ + NADH + 3alpha,7alpha,12alpha-Trihydroxy-5beta-24-oxocholestanoyl-CoA  (cytosol)
   Genes: HFBJIN_01740

32. 3alpha,7alpha,12alpha,24-tetrahydroxy-5beta-cholestanoyl-CoA:NAD+ oxidoreductase, EC 1.1.1.35
   NAD + (24R,25R)-3alpha,7alpha,12alpha,24-Tetrahydroxy-5beta-cholestan-26- oyl-CoA ⇌ H+ + NADH + 3alpha,7alpha,12alpha-Trihydroxy-5beta-24-oxocholestanoyl-CoA  (cytosol)
   Genes: HFBJIN_01740

33. (3S)-3-Hydroxyacyl-CoA:NAD+ oxidoreductase, EC 1.1.1.35
   NAD + (Hydroxymethylphenyl)succinyl-CoA ⇌ H+ + NADH + Benzoylsuccinyl-CoA  (cytosol)
   Genes: HFBJIN_01740

34. (S)-3-hydroxyacyl-CoA:NAD+ oxidoreductase, EC 1.1.1.35
   H+ + NADH + 3-Oxoadipyl-CoA → NAD + (3S)-3-Hydroxyadipyl-CoA  (cytosol)
   Genes: HFBJIN_01740

35. 3-hydroxy-5-methylhex-4-enoyl-CoA:NAD+ oxidoreductase, EC 1.1.1.35
   NAD + 3-Hydroxy-5-methylhex-4-enoyl-CoA ⇌ H+ + NADH + 5-Methyl-3-oxo-4-hexenoyl-CoA  (cytosol)
   Genes: HFBJIN_01740

36. 3-hydroxyacyl-CoA dehydrogenase (3-oxooctadecanoyl-CoA), EC 1.1.1.35
   NAD + (S)-3-Hydroxyoctadecanoyl-CoA → H+ + NADH + 3-Oxostearoyl-CoA  (cytosol)
   Genes: HFBJIN_01740

37. 3-ketoacyl-CoA thiolase, EC 2.3.1.9, 2.3.1.16
   CoA + 3-Oxostearoyl-CoA → H+ + Acetyl-CoA + Palmitoyl-CoA  (cytosol)
   Genes: HFBJIN_02335 or HFBJIN_18645

38. 3-Hydroxy-2-methylpropanoate:NAD+ oxidoreductase, EC 1.1.1.35
   NAD + (2R)-3-hydroxy-2-methylpropanoate ⇌ H+ + NADH + (2S)-2-methyl-3-oxopropanoate  (cytosol)
   Genes: HFBJIN_01740